Drug metabolism in Homo sapiens (part 2 of 4)
Subsystem of Generic genome-scale metabolic model of Homo sapiens (QuantitativeBiology/ai-hackathon-humangem), a genome-scale metabolic model of Homo sapiens. It holds 572 reactions and 54 genes.

reaction | equation | compartment | EC | gene rule | PMID
MAR12845: conversion of open acid form to lactone form of simvastatin | ATP + simvastatin dihydroxy acid form => AMP + PPi + simvastatin lactone form | cytosol | - | - | 11950779
MAR13012: SMVitr | simvastatin lactone form [cytosol] <=> simvastatin lactone form [endoplasmic reticulum] | several | - | - | -
MAR12363: formation of 3,5-dihydrodoil simvastatin | H+ + NADPH + O2 + simvastatin lactone form => NADP+ + 3',5'-dihydrodiol-simvastatin-lactone form | endoplasmic reticulum | 1.14.13.-, 1.14.14.1 | CYP2D6 or CYP3A5 or CYP2C8 or CYP3A4 | 9321523
MAR12890: 35DSMVitr | 3',5'-dihydrodiol-simvastatin-lactone form [endoplasmic reticulum] <=> 3',5'-dihydrodiol-simvastatin-lactone form [cytosol] | several | - | - | -
MAR12364: efflux of 3,5-dihydrodiol-simvastatin-lactone form into bile | ATP [cytosol] + H2O [cytosol] + 3',5'-dihydrodiol-simvastatin-lactone form [cytosol] => ADP [cytosol] + H+ [cytosol] + Pi [cytosol] + 3',5'-dihydrodiol-simvastatin-lactone form [extracellular] | several | - | - | 19482594, 16321621, 15497697
MAR12439: oxidation of simvastatin to 6-beta-hydroxy simvastatin | H+ + NADPH + O2 + simvastatin lactone form => H2O + NADP+ + 6'-beta-hydroxy simvastatin lactone | endoplasmic reticulum | 1.14.13.-, 1.14.14.1 | CYP2D6 or CYP3A5 or CYP2C8 or CYP3A4 | 9321523, 9804052, 1976071, 1971563, 15998357, 9217719, 16388406
MAR12381: cytochrome P450 | 6'-beta-hydroxy simvastatin lactone => 3'-hydroxy-simvastatin-lactone form | endoplasmic reticulum | 1.14.13.-, 1.14.14.1 | CYP2D6 or CYP3A5 or CYP2C8 or CYP3A4 | 9321523, 9804052, 1976071, 1971563, 15998357, 9217719, 16388406
MAR12899: 3HSMVitr | 3'-hydroxy-simvastatin-lactone form [endoplasmic reticulum] <=> 3'-hydroxy-simvastatin-lactone form [cytosol] | several | - | - | -
MAR12379: conversion of 3-hydroxy simvastatin lactone to acid form | H2O + 3'-hydroxy-simvastatin-lactone form => H+ + 3'-hydroxy-simvastatin-acid form | cytosol | 3.1.1.2 | PON3 | 1976071, 9321523
MAR12380: efflux of 3-hydroxy-simvastatin-acid form into bile | ATP [cytosol] + H2O [cytosol] + 3'-hydroxy-simvastatin-acid form [cytosol] => ADP [cytosol] + H+ [cytosol] + Pi [cytosol] + 3'-hydroxy-simvastatin-acid form [extracellular] | several | - | - | 19482594, 16321621, 15497697
MAR12918: 6HSMVitr | 6'-beta-hydroxy simvastatin lactone [endoplasmic reticulum] <=> 6'-beta-hydroxy simvastatin lactone [cytosol] | several | - | - | -
MAR12437: conversion of 6-beta-hydroxy simvastatin lactone to acid form | H2O + 6'-beta-hydroxy simvastatin lactone => H+ + 6'-beta-hydroxy simvastatin acid | cytosol | 3.1.1.2 | PON3 | 1976071, 9321523
MAR12438: efflux of 6-beta-hydroxy simvastatin acid into bile | ATP [cytosol] + H2O [cytosol] + 6'-beta-hydroxy simvastatin acid [cytosol] => ADP [cytosol] + H+ [cytosol] + Pi [cytosol] + 6'-beta-hydroxy simvastatin acid [extracellular] | several | - | - | 19482594, 16321621, 15497697
MAR12443: oxidation of simvastatin to 6-exomethylene lactone form | H+ + NADPH + O2 + simvastatin lactone form => 2 H2O + NADP+ + 6'-exomethylene-simvastatin-lactone form | endoplasmic reticulum | 1.14.13.-, 1.14.14.1 | CYP2D6 or CYP3A5 or CYP2C8 or CYP3A4 | 9321523, 9804052, 1976071, 1971563, 15998357, 9217719, 16388406
MAR12427: cytochrome P450 | NADPH + 2 O2 + 6'-exomethylene-simvastatin-lactone form => H2O2 + NADP+ + 6'-beta-carboxy-simvastatin-lactone form | endoplasmic reticulum | 1.14.13.-, 1.14.14.1 | CYP2D6 or CYP3A5 or CYP2C8 or CYP3A4 | 9321523, 9804052, 1976071, 1971563, 15998357, 9217719, 16388406
MAR12914: 6CSMVitr | 6'-beta-carboxy-simvastatin-lactone form [cytosol] <=> 6'-beta-carboxy-simvastatin-lactone form [endoplasmic reticulum] | several | - | - | -
MAR12436: oxidation of 6-exomethylene simvastatin to 6-beta-hydroxy methyl simvastatin | H+ + H2O + NADPH + O2 + 6'-exomethylene-simvastatin-lactone form => H2O2 + NADP+ + 6'-beta-hydroxy-methyl-simvastatin-lactone form | endoplasmic reticulum | 1.14.13.-, 1.14.14.1 | CYP2D6 or CYP3A5 or CYP2C8 or CYP3A4 | 9321523, 9804052, 1976071, 1971563, 15998357, 9217719, 16388406
MAR12917: 6HMSMVitr | 6'-beta-hydroxy-methyl-simvastatin-lactone form [cytosol] <=> 6'-beta-hydroxy-methyl-simvastatin-lactone form [endoplasmic reticulum] | several | - | - | -
MAR13020: SMVACIDitr | simvastatin dihydroxy acid form [cytosol] <=> simvastatin dihydroxy acid form [endoplasmic reticulum] | several | - | - | -
MAR12843: glucuronidation of the open acid form of simvastatin | UDP-glucuronate + simvastatin dihydroxy acid form => UDP + simvastatin-acyl-glucuronide | endoplasmic reticulum | 2.4.1.17 | UGT1A1 or UGT1A3 | 11950779
MAR12839: beta-glucuronidase | H2O + simvastatin-acyl-glucuronide => glucuronate + H+ + simvastatin dihydroxy acid form | endoplasmic reticulum | 3.2.1.31 | - | 11950779
MAR12842: spontaneous conversion of glucuronide to lactone form of simvastatin | simvastatin-acyl-glucuronide => glucuronate + simvastatin lactone form | endoplasmic reticulum | - | - | 11950779
MAR12828: efflux of rosuvastatin by BCRP from the enterocytes into lumen | ATP [cytosol] + H2O [cytosol] + rosuvastatin [cytosol] => ADP [cytosol] + H+ [cytosol] + Pi [cytosol] + rosuvastatin [extracellular] | several | 7.6.2.2 | ABCG2 | -
MAR12834: exit of rosuvastatin into hepatic vein | rosuvastatin [cytosol] <=> rosuvastatin [extracellular] | several | - | - | 11256847, 14693307
MAR13018: RSVitr | rosuvastatin [cytosol] <=> rosuvastatin [endoplasmic reticulum] | several | - | - | -
MAR12792: demethylation of rosuvastatin in hepatocytes | H+ + NADPH + O2 + rosuvastatin => formaldehyde + H2O + NADP+ + N-desmethyl-rosuvastatin | endoplasmic reticulum | 1.14.13.- | CYP2C9 or CYP2C19 | 14693307, 11256847, 22108655
MAR12970: NDERSVitr | N-desmethyl-rosuvastatin [cytosol] <=> N-desmethyl-rosuvastatin [endoplasmic reticulum] | several | - | - | -
MAR12829: glucuronidation of rosuvastatin in hepatocytes | UDP-glucuronate + rosuvastatin => UDP + rosuvastatin-glucuronide | endoplasmic reticulum | - | UGT1A1 or UGT1A3 or UGT2B7 | 14693307, 11256847, 22108655, 26412035
MAR12830: spontaneous conversion to rosuvastatin-5S-lactone in hepatocytes | rosuvastatin-glucuronide => glucuronate + rosuvastatin-5S-lactone | endoplasmic reticulum | - | - | 14693307, 11256847, 22108655, 11950779, 15801541
MAR12981: RSVLACitr | rosuvastatin-5S-lactone [cytosol] <=> rosuvastatin-5S-lactone [endoplasmic reticulum] | several | - | - | -
MAR12833: beta-glucuronidase of rosuvastatin-glucuronide in hepatocytes | H2O + rosuvastatin-glucuronide => glucuronate + H+ + rosuvastatin | endoplasmic reticulum | - | - | 14693307, 11256847, 22108655, 11950779, 15801541
MAR12382: isomerization of pravastatin to 3-alpha-iso-pravastatin in hepatocytes | pravastatin => 3-alpha-iso-pravastatin | cytosol | - | - | 9929499, 1680649, 11192473, 9804052
MAR12383: efflux of 3-alpha-iso-pravastatin into bile | ATP [cytosol] + H2O [cytosol] + 3-alpha-iso-pravastatin [cytosol] => ADP [cytosol] + H+ [cytosol] + Pi [cytosol] + 3-alpha-iso-pravastatin [extracellular] | several | - | ABCC2 or ABCB11 or ABCG2 | 16714062, 17177112
MAR12384: 3-alpha-iso-pravastatin exit into portal blood | 3-alpha-iso-pravastatin [cytosol] <=> 3-alpha-iso-pravastatin [extracellular] | several | - | - | 11192473
MAR12900: 3ISPVSitr | 3-alpha-iso-pravastatin [endoplasmic reticulum] <=> 3-alpha-iso-pravastatin [cytosol] | several | - | - | -
MAR12430: isomerization of pravastatin to 6-epi-pravastatin in hepatocytes | pravastatin => 6-epipravastatin | cytosol | - | - | 9929499, 1680649, 11192473, 9804052
MAR12428: efflux of 6-epipravastatin into bile | ATP [cytosol] + H2O [cytosol] + 6-epipravastatin [cytosol] => ADP [cytosol] + H+ [cytosol] + Pi [cytosol] + 6-epipravastatin [extracellular] | several | - | ABCC2 or ABCB11 or ABCG2 | 16714062, 17177112
MAR12429: 6-epi-pravastatin exit into portal blood | 6-epipravastatin [cytosol] <=> 6-epipravastatin [extracellular] | several | - | - | 11192473
MAR12821: pravastatin efflux into lumen for excretion into feces | ATP [cytosol] + H2O [cytosol] + pravastatin [cytosol] => ADP [cytosol] + H+ [cytosol] + Pi [cytosol] + pravastatin [extracellular] | several | - | ABCC2 or ABCG2 | 17177112
MAR12825: uptake of pravastatin by enterocytes via proton coupled mechanism | H+ [extracellular] + pravastatin [extracellular] <=> H+ [cytosol] + pravastatin [cytosol] | several | - | - | 11192473, 1680649, 11192473
MAR12827: pravastatin exit into portal blood | pravastatin [cytosol] <=> pravastatin [extracellular] | several | - | - | 11192473
MAR12979: PVSitr | pravastatin [cytosol] <=> pravastatin [endoplasmic reticulum] | several | - | - | -
MAR12360: conversion of pravastatin to 3-alpha-5-beta-dihydroxy pravastatin in entercoytes | 2 H+ + 2 NADPH + 2 O2 + pravastatin => 2 H2O + 2 NADP+ + 3'-alpha,5'beta-dihydroxy-pravastatin / 3'-alpha5'beta6'beta-trihydroxy pravastatin | endoplasmic reticulum | 1.14.13.- | CYP3A4 | 9929499, 1680649, 9804052, 11192473
MAR12889: 35DHPVSitr | 3'-alpha,5'beta-dihydroxy-pravastatin / 3'-alpha5'beta6'beta-trihydroxy pravastatin [endoplasmic reticulum] <=> 3'-alpha,5'beta-dihydroxy-pravastatin / 3'-alpha5'beta6'beta-trihydroxy pravastatin [cytosol] | several | - | - | -
MAR12361: 3-alpha-5-beta-dihydroxy pravastatin exit into portal blood | 3'-alpha,5'beta-dihydroxy-pravastatin / 3'-alpha5'beta6'beta-trihydroxy pravastatin [cytosol] <=> 3'-alpha,5'beta-dihydroxy-pravastatin / 3'-alpha5'beta6'beta-trihydroxy pravastatin [extracellular] | several | - | - | 11192473
MAR12375: oxidation of pravastatin to 3-hydroxy pravastatin in hepatocytes | H+ + NADPH + O2 + pravastatin => H2O + NADP+ + 3'-S-hydroxy-pravastatin | endoplasmic reticulum | 1.14.13.-, 1.14.14.94 | CYP3A4 or CYP4F2 or CYP4F3 | 9929499, 1680649, 9804052, 11192473
MAR12894: 3HPVSitr | 3'-S-hydroxy-pravastatin [endoplasmic reticulum] <=> 3'-S-hydroxy-pravastatin [cytosol] | several | - | - | -
MAR12376: efflux of 3-S-hydroxy-pravastatin into bile | ATP [cytosol] + H2O [cytosol] + 3'-S-hydroxy-pravastatin [cytosol] => ADP [cytosol] + H+ [cytosol] + Pi [cytosol] + 3'-S-hydroxy-pravastatin [extracellular] | several | - | ABCC2 or ABCB11 or ABCG2 | 16714062, 17177112
MAR12377: 3-hydroxy pravastatin exit into portal blood | 3'-S-hydroxy-pravastatin [cytosol] <=> 3'-S-hydroxy-pravastatin [extracellular] | several | - | - | 11192473
MAR12991: 3HPVSCOAhc | ATP + CoA + 3'-S-hydroxy-pravastatin => AMP + PPi + 3'-S-hydroxy-pravastatin-CoA | cytosol | - | - | -
MAR12895: 3HPVSCOAitm | 3'-S-hydroxy-pravastatin-CoA [mitochondria] <=> 3'-S-hydroxy-pravastatin-CoA [cytosol] | several | - | - | -
MAR12896: 3HPVSCOAitx | 3'-S-hydroxy-pravastatin-CoA [cytosol] <=> 3'-S-hydroxy-pravastatin-CoA [peroxisome] | several | - | - | -
MAR12372: acyl-CoA oxidase | 2 CoA + 2 H2O + 2 NAD+ + O2 + 3'-S-hydroxy-pravastatin-CoA => 2 acetyl-CoA + 2 H+ + 2 H2O2 + 2 NADH + 3'-S-hydroxy-pravastatin-tetranor-CoA | peroxisome | 1.3.3.6, 4.2.1.17, 1.1.1.35, 2.3.1.16 | ACAA1 or EHHADH or HSD17B4 or ACOX1 | 1680649
MAR12569: oxidation of pravastatin to desacyl pravastatin in hepatocytes | 6 H+ + NADPH + 5 SAH + pravastatin => 2 H2O + NADP+ + 5 SAM + desacyl dehydro-pravastatin | endoplasmic reticulum | 1.14.13.- | CYP3A4 | 9929499, 1680649, 9804052, 11192474
MAR12946: DSPVSitr | desacyl dehydro-pravastatin [endoplasmic reticulum] <=> desacyl dehydro-pravastatin [cytosol] | several | - | - | -
MAR12570: efflux of desacyl dehydro-pravastatin into bile | ATP [cytosol] + H2O [cytosol] + desacyl dehydro-pravastatin [cytosol] => ADP [cytosol] + H+ [cytosol] + Pi [cytosol] + desacyl dehydro-pravastatin [extracellular] | several | - | ABCC2 or ABCB11 or ABCG2 | 16714062, 17177112
MAR12571: exit of desacyl dehydro-pravastatin into hepatic vein | desacyl dehydro-pravastatin [cytosol] <=> desacyl dehydro-pravastatin [extracellular] | several | - | - | 1680649, 11192473, 9804052, 16714062, 18563955
MAR12822: glucuronidation of pravastatin in hepatocytes | UDP-glucuronate + pravastatin => H+ + UDP + pravastatin glucuronide | endoplasmic reticulum | - | - | 1680649, 11950779
MAR12980: PVSGLUCitr | pravastatin glucuronide [endoplasmic reticulum] <=> pravastatin glucuronide [cytosol] | several | - | - | -
MAR12823: efflux of pravastatin glucuronide into bile | ATP [cytosol] + H2O [cytosol] + pravastatin glucuronide [cytosol] => ADP [cytosol] + H+ [cytosol] + Pi [cytosol] + pravastatin glucuronide [extracellular] | several | - | ABCC2 or ABCB11 or ABCG2 | 16714062, 17177112
MAR12824: exit of pravastatin glucuronide into hepatic vein | pravastatin glucuronide [cytosol] <=> pravastatin glucuronide [extracellular] | several | - | - | 1680649, 11192473, 9804052, 16714062, 18563955
MAR12869: formation of triol metabolite of pravastatin in hepatocytes | 2 H+ + 2 NADPH + 2 O2 + pravastatin => H2O2 + 2 NADP+ + triol metabolite of pravastatin | endoplasmic reticulum | 1.14.13.- | CYP3A4 | 9929499, 1680649, 9804052, 11192474
MAR12406: cytochrome P450 | H+ + NADPH + O2 + triol metabolite of pravastatin => 2 H2O + NADP+ + 3-keto-5,6,-dihydroxy-pravastatin | endoplasmic reticulum | 1.14.13.- | CYP3A4 | 9929499, 1680649, 9804052, 11192474
MAR12908: 56DHPVSitr | 3-keto-5,6,-dihydroxy-pravastatin [endoplasmic reticulum] <=> 3-keto-5,6,-dihydroxy-pravastatin [cytosol] | several | - | - | -
MAR12407: efflux of 3-keto-5,6,-dihydroxy-pravastatin into bile | ATP [cytosol] + H2O [cytosol] + 3-keto-5,6,-dihydroxy-pravastatin [cytosol] => ADP [cytosol] + H+ [cytosol] + Pi [cytosol] + 3-keto-5,6,-dihydroxy-pravastatin [extracellular] | several | - | ABCC2 or ABCB11 or ABCG2 | 16714062, 17177112
MAR12408: exit of 3-keto-5,6,-dihydroxy-pravastatin into hepatic vein | 3-keto-5,6,-dihydroxy-pravastatin [cytosol] <=> 3-keto-5,6,-dihydroxy-pravastatin [extracellular] | several | - | - | 1680649, 11192473, 9804052, 16714062, 18563955
MAR13019: TRIPVSitr | triol metabolite of pravastatin [endoplasmic reticulum] <=> triol metabolite of pravastatin [cytosol] | several | - | - | -
MAR12870: efflux of triol metabolite of pravastatin into bile | ATP [cytosol] + H2O [cytosol] + triol metabolite of pravastatin [cytosol] => ADP [cytosol] + H+ [cytosol] + Pi [cytosol] + triol metabolite of pravastatin [extracellular] | several | - | ABCC2 or ABCB11 or ABCG2 | 16714062, 17177112
MAR12871: exit of triol metabolite of pravastatin into hepatic vein | triol metabolite of pravastatin [cytosol] <=> triol metabolite of pravastatin [extracellular] | several | - | - | 1680649, 11192473, 9804052, 16714062, 18563955
MAR12811: efflux of pitavastatin by BCRP from the enterocytes into lumen | ATP [cytosol] + H2O [cytosol] + pitavastatin [cytosol] => ADP [cytosol] + H+ [cytosol] + Pi [cytosol] + pitavastatin [extracellular] | several | 7.6.2.2 | ABCG2 | -
MAR12819: efflux of pitavastatin from enterocytes into portal blood | pitavastatin [cytosol] <=> pitavastatin [extracellular] | several | - | - | 17721009, 17657716, 17086094
MAR13021: PTVSTitr | pitavastatin [cytosol] <=> pitavastatin [endoplasmic reticulum] | several | - | - | -
MAR12812: glucuronidation of pitavastatin in hepatocytes | UDP-glucuronate + pitavastatin => UDP + pitavastatin-glucuronide | endoplasmic reticulum | 2.4.1.17 | UGT1A6 or UGT2B7 or UGT1A1 or UGT1A3 or UGT1A4 | 12519692, 15801541, 11950779
MAR12813: pitavastatin acyl glucuronide lactonisation | pitavastatin-glucuronide => glucuronate + pitavastatin-lactone | endoplasmic reticulum | - | - | 12519692, 15801541, 11950779
MAR12818: hydrolysis of latone to free acid form of pitavastatin in hepatocytes | H2O + pitavastatin-lactone => H+ + pitavastatin | endoplasmic reticulum | 3.1.1.2 | PON3 | 12519692, 15801541, 11950779
MAR12815: oxidation of pitavastatin to pitavastatin-M13 in hepatocytes | H+ + NADPH + O2 + pitavastatin => H2O + NADP+ + pitavastatin-M13 | endoplasmic reticulum | 1.14.13.-, 1.14.14.1 | CYP2C9 or CYP2C8 | 12519692, 10077432
MAR12975: PTVSTM13itr | pitavastatin-M13 [endoplasmic reticulum] <=> pitavastatin-M13 [cytosol] | several | - | - | -
MAR12976: PTVSTM13te | pitavastatin-M13 [cytosol] <=> pitavastatin-M13 [extracellular] | several | - | - | -
MAR12817: oxidation of pitavastatin to pitavastatin-M3 in hepatocytes | H+ + NADPH + O2 + pitavastatin => 2 H2O + NADP+ + pitavastatin-M3 | endoplasmic reticulum | 1.14.13.- | CYP3A4 | 12519692, 10077432
MAR12978: PTVSTM3itr | pitavastatin-M3 [cytosol] <=> pitavastatin-M3 [endoplasmic reticulum] | several | - | - | -
MAR12974: PTVSTLACitr | pitavastatin-lactone [endoplasmic reticulum] <=> pitavastatin-lactone [cytosol] | several | - | - | -
MAR12814: exit of pravastatin-lactone into hepatic vein | pitavastatin-lactone [cytosol] <=> pitavastatin-lactone [extracellular] | several | - | - | 12519692, 22356292
MAR12725: efflux of fluvastatin into bile for excretion into faeces | ATP [cytosol] + H2O [cytosol] + fluvastatin [cytosol] => ADP [cytosol] + H+ [cytosol] + Pi [cytosol] + fluvastatin [extracellular] | several | - | - | 16046661, 16026004, 11368292
MAR12726: efflux of fluvastatin from enterocytes into portal blood | fluvastatin [cytosol] <=> fluvastatin [extracellular] | several | - | - | 11368292
MAR12854: threo isomer formation of fluvastatin | fluvastatin => threo-isomer of fluvastain | cytosol | - | - | 8104114
MAR12855: exit of threo-isomer of fluvastain into hepatic vein for excretion in urine | threo-isomer of fluvastain [cytosol] <=> threo-isomer of fluvastain [extracellular] | several | - | - | 8104114, 11368292
MAR12948: FVSitx | fluvastatin [cytosol] <=> fluvastatin [peroxisome] | several | - | - | -
MAR12562: formation of deoxy-fluvastatin-dinor | CoA + H2O + NAD+ + fluvastatin => acetyl-CoA + H+ + H2O2 + NADH + deoxy-fluvastatin-dinor | peroxisome | 1.3.3.6, 4.2.1.17, 1.1.1.35, 2.3.1.16 | ACAA1 or EHHADH or HSD17B4 or ACOX1 | 9804052, 8104114
MAR12944: DEOXFVSitx | deoxy-fluvastatin-dinor [cytosol] <=> deoxy-fluvastatin-dinor [peroxisome] | several | - | - | -
MAR12994: FVSCOAhc | ATP + CoA + fluvastatin => AMP + PPi + fluvastatin-CoA form | cytosol | - | - | -
MAR12949: FVSCOAitx | fluvastatin-CoA form [cytosol] <=> fluvastatin-CoA form [peroxisome] | several | - | - | -
MAR12808: acyl-CoA oxidase (fluvastatin-CoA form) | 4 CoA + 2 FAD + 2 H2O + 4 NAD+ + NADPH + fluvastatin-CoA form => 4 acetyl-CoA + 2 FADH2 + 3 H+ + 4 NADH + NADP+ + des-isoproylpropionic-acid-fluvastatin-CoA | peroxisome | 1.3.3.6, 4.2.1.17, 1.1.1.35, 2.3.1.16, 1.14.13.- | ACAA1 or EHHADH or HSD17B4 or CYP2C9 or ACOX1 | 9804052, 8104114
MAR12973: PROFVSCOAitx | des-isoproylpropionic-acid-fluvastatin-CoA [peroxisome] <=> des-isoproylpropionic-acid-fluvastatin-CoA [cytosol] | several | - | - | -
MAR12809: SAM to SAH conversion | H2O + 2 SAM + des-isoproylpropionic-acid-fluvastatin-CoA => CoA + 3 H+ + 2 SAH + des-isoproylpropionic-acid-fluvastatin | cytosol | - | - | 9804052, 8104114
MAR12810: exit of des-isoproylpropionic-acid-fluvastatin into hepatic vein | des-isoproylpropionic-acid-fluvastatin [cytosol] <=> des-isoproylpropionic-acid-fluvastatin [extracellular] | several | - | - | 8104114, 11368292
MAR13023: FVSitr | fluvastatin [cytosol] <=> fluvastatin [endoplasmic reticulum] | several | - | - | -
MAR12414: oxidation of fluvastatin to 5-hydroxy-fluvastatin in hepatocytes | H+ + NADPH + O2 + fluvastatin => H2O + NADP+ + 5-hydroxy-fluvastatin | endoplasmic reticulum | 1.14.13.-, 1.14.14.1 | CYP2D6 or CYP2C9 or CYP2C8 or CYP3A4 | 10064574, 11368292, 8104114, 9804052
MAR12412: glucuronidation of 5-hydroxy-fluvastatin | UDP-glucuronate + 5-hydroxy-fluvastatin => H+ + UDP + 5-hydroxy-fluvastatin-glucuronide | endoplasmic reticulum | - | - | 8104114
MAR12911: 5OHFVSGLUitr | 5-hydroxy-fluvastatin-glucuronide [cytosol] <=> 5-hydroxy-fluvastatin-glucuronide [endoplasmic reticulum] | several | - | - | -
MAR12444: glucuronidation of 6-hydroxy-fluvastatin | UDP-glucuronate + 5-hydroxy-fluvastatin => H+ + UDP + 6-hydroxy-fluvastatin-glucuronide | endoplasmic reticulum | - | - | 8104114
MAR12922: 6OHFVSGLUitr | 6-hydroxy-fluvastatin-glucuronide [cytosol] <=> 6-hydroxy-fluvastatin-glucuronide [endoplasmic reticulum] | several | - | - | -
MAR12910: 5OHFVSitr | 5-hydroxy-fluvastatin [endoplasmic reticulum] <=> 5-hydroxy-fluvastatin [cytosol] | several | - | - | -
MAR12415: efflux of 5-hydroxy-fluvastatin into bile for excretion into faeces | ATP [cytosol] + H2O [cytosol] + 5-hydroxy-fluvastatin [cytosol] => ADP [cytosol] + H+ [cytosol] + Pi [cytosol] + 5-hydroxy-fluvastatin [extracellular] | several | - | - | 16046661, 16026004, 11368292
MAR12446: oxidation of fluvastatin to 6-hydroxy-fluvastatin in hepatocytes | H+ + NADPH + O2 + fluvastatin => H2O + NADP+ + 6-hydroxy-fluvastatin | endoplasmic reticulum | 1.14.13.- | CYP2C9 | 10064574, 11368292, 8104114, 9804052
MAR12921: 6OHFVSitr | 6-hydroxy-fluvastatin [cytosol] <=> 6-hydroxy-fluvastatin [endoplasmic reticulum] | several | - | - | -
MAR12564: oxidation of fluvastatin to N-desisopropyl-fluvastatin in hepatocytes | 4 H+ + NADPH + O2 + 3 SAH + fluvastatin => H2O2 + NADP+ + 3 SAM + N-desisopropyl-fluvastatin | endoplasmic reticulum | 1.14.13.- | CYP2C9 | 10064574, 11368292, 8104114, 9804052
MAR12945: DESFVSitr | N-desisopropyl-fluvastatin [cytosol] <=> N-desisopropyl-fluvastatin [endoplasmic reticulum] | several | - | - | -
MAR12720: glucuronidation of fluvastatin | UDP-glucuronate + fluvastatin => UDP + fluvstatin-glucuronide | endoplasmic reticulum | - | - | 15801541, 11950779, 8104114
MAR12857: fluvastatin acyl glucuronide lactonisation | fluvstatin-glucuronide => glucuronate + trans-lactone-fluvastatin | endoplasmic reticulum | - | - | 15801541, 11950779, 8104114
MAR12724: hydrolysis of lactone to fluvastatin in hepatocytes | H2O + trans-lactone-fluvastatin => H+ + fluvastatin | endoplasmic reticulum | - | - | 15801541, 11950779, 8104114
MAR12984: TLACFVSitr | trans-lactone-fluvastatin [endoplasmic reticulum] <=> trans-lactone-fluvastatin [cytosol] | several | - | - | -
MAR12858: exit of trans-lactone-fluvastatin into hepatic vein for excretion in urine | trans-lactone-fluvastatin [cytosol] <=> trans-lactone-fluvastatin [extracellular] | several | - | - | 8104114, 11368292
MAR12537: efflux of cerivastatin by P-gp or BCRP from the enterocytes into lumen | ATP [cytosol] + H2O [cytosol] + cerivastatin [cytosol] => ADP [cytosol] + H+ [cytosol] + Pi [cytosol] + cerivastatin [extracellular] | several | 7.6.2.2 | ABCB1 or ABCG2 | 20103563
MAR12536: cerivastatin uptake by hepatocytes by active transport | ATP [cytosol] + H2O [cytosol] + cerivastatin [extracellular] => ADP [cytosol] + H+ [cytosol] + Pi [cytosol] + cerivastatin [cytosol] | several | - | - | 10976657
MAR12550: cerivastatin uptake by enterocytes | cerivastatin [extracellular] <=> cerivastatin [cytosol] | several | - | - | 10976657
MAR12939: CRVSitr | cerivastatin [cytosol] <=> cerivastatin [endoplasmic reticulum] | several | - | - | -
MAR12539: demethylation of cerivastatin to M1 in hepatocytes | 2 H+ + NADPH + O2 + SAH + cerivastatin => H2O2 + NADP+ + SAM + cerivastatin-M1 | endoplasmic reticulum | 1.14.14.1, 1.14.13.- | CYP2C8 or CYP3A4 | 12433802, 9172950, 10976657, 20739906, 9804052, 11129127
MAR12533: hydroxylation of cerivastatin-M1 to M24 in hepatocytes | H+ + NADPH + O2 + cerivastatin-M1 => H2O + NADP+ + cerivastatin-M24 | endoplasmic reticulum | 1.14.14.1, 1.14.13.- | CYP2C8 or CYP3A4 | 10976657, 12433802, 9172950, 10976657, 20739906, 9804052, 11129127
MAR12941: CRVSM24itr | cerivastatin-M24 [endoplasmic reticulum] <=> cerivastatin-M24 [cytosol] | several | - | - | -
MAR12547: efflux of cerivastatin-M24 into bile | ATP [cytosol] + H2O [cytosol] + cerivastatin-M24 [cytosol] => ADP [cytosol] + H+ [cytosol] + Pi [cytosol] + cerivastatin-M24 [extracellular] | several | 7.6.2.2 | ABCG2 | -
MAR12548: exit of cerivastatin-M24 into hepatic vein | cerivastatin-M24 [cytosol] <=> cerivastatin-M24 [extracellular] | several | - | - | 10976657
MAR12557: glucuronidation of cerivastatin-M1 | UDP-glucuronate + cerivastatin-M1 => UDP + cerivastatin-M1-glucuronide | endoplasmic reticulum | 2.4.1.17 | UGT1A1 or UGT1A3 | 9172950, 11950779, 15801541
MAR12540: beta-glucuronidase of cerivastatin-M1-glucuronide to M1 form | H2O + cerivastatin-M1-glucuronide => glucuronate + H+ + cerivastatin-M1 | endoplasmic reticulum | 3.2.1.31 | - | 9172950, 11950779, 15801541
MAR12542: spontaneous lactonisation of cerivastatin-M1 acyl glucuronide | cerivastatin-M1-glucuronide => glucuronate + cerivastatin-M22 | endoplasmic reticulum | - | - | 9172950, 11950779, 15801541
MAR12940: CRVSM22itr | cerivastatin-M22 [endoplasmic reticulum] <=> cerivastatin-M22 [cytosol] | several | - | - | -
MAR12538: hydrolysis of cerivastatin-M22 (lactone) to M1 | H2O + cerivastatin-M22 => H+ + cerivastatin-M1 | cytosol | - | - | 9172950, 11950779, 15801541
MAR12534: exit of cerivastatin-M1 into hepatic vein | cerivastatin-M1 [cytosol] <=> cerivastatin-M1 [extracellular] | several | - | - | 10976657
MAR12541: efflux of cerivastatin-M1 into bile | ATP [cytosol] + H2O [cytosol] + cerivastatin-M1 [cytosol] => ADP [cytosol] + H+ [cytosol] + Pi [cytosol] + cerivastatin-M1 [extracellular] | several | 7.6.2.2 | ABCG2 | -
MAR12543: hydroxylation of cerivastatin to M23 in hepatocytes | H+ + NADPH + O2 + cerivastatin => H2O + NADP+ + cerivastatin-M23 | endoplasmic reticulum | 1.14.14.1 | CYP2C8 | 12433802, 9172950, 10976657, 20739906, 9804052, 11129127
MAR12535: demethylation of cerivastatin-M23 to M24 in hepatocytes | 2 H+ + NADPH + O2 + SAH + cerivastatin-M23 => H2O2 + NADP+ + SAM + cerivastatin-M24 | endoplasmic reticulum | 1.14.14.1, 1.14.13.- | CYP2C8 or CYP3A4 | 10976657, 12433802, 9172950, 10976657, 20739906, 9804052, 11129127
MAR12558: glucuronidation of cerivastatin-M23 | UDP-glucuronate + cerivastatin-M23 => UDP + cerivastatin-M23-glucuronide | endoplasmic reticulum | 2.4.1.17 | UGT1A1 or UGT1A3 | 9172950, 11950779, 15801541
MAR12544: beta-glucuronidase of cerivastatin-M23-glucuronide to M23 form | H2O + cerivastatin-M23-glucuronide => glucuronate + H+ + cerivastatin-M23 | endoplasmic reticulum | 3.2.1.31 | - | 9172950, 11950779, 15801541
MAR12549: spontaneous lactonisation of cerivastatin-M23 acyl glucuronide | cerivastatin-M23-glucuronide => glucuronate + cerivastatin-M31 | endoplasmic reticulum | - | - | 9172950, 11950779, 15801541
MAR12942: CRVSM31itr | cerivastatin-M31 [cytosol] <=> cerivastatin-M31 [endoplasmic reticulum] | several | - | - | -
MAR12511: conversion of lactone to acid form of atorvastatin in hepatocytes | H2O + atorvastatin-lactone => H+ + atorvastatin-acid | cytosol | 3.1.1.2 | PON3 | 11038166, 14531725, 11950779
MAR12509: uptake of atorvastatin by enterocytes by MCT1 | H+ [extracellular] + atorvastatin-acid [extracellular] <=> H+ [cytosol] + atorvastatin-acid [cytosol] | several | - | SLC16A1 | 10751037, 14695265, 9639576
MAR12513: passive diffusion of atorvastatin into enterocytes | atorvastatin-acid [extracellular] <=> atorvastatin-acid [cytosol] | several | - | - | 21710988, 14531725
MAR12514: efflux of atorvastatin acid by P-gp from the enterocytes into lumen | ATP [cytosol] + H2O [cytosol] + atorvastatin-acid [cytosol] => ADP [cytosol] + H+ [cytosol] + Pi [cytosol] + atorvastatin-acid [extracellular] | several | 7.6.2.2 | ABCB1 | 10751037, 15616150
MAR12520: lactonization of atorvastatin in hepatocytes | ATP + atorvastatin-acid => AMP + PPi + atorvastatin-lactone | cytosol | - | - | 11038166, 14531725, 11950779
MAR12522: passive diffusion of atorvastatin lactone into hepatocytes | atorvastatin-lactone [extracellular] <=> atorvastatin-lactone [cytosol] | several | - | - | 21710988, 14531725
MAR12523: efflux of atorvastatin lactone by P-gp from the enterocytes into lumen | ATP [cytosol] + H2O [cytosol] + atorvastatin-lactone [cytosol] => ADP [cytosol] + H+ [cytosol] + Pi [cytosol] + atorvastatin-lactone [extracellular] | several | 7.6.2.2 | ABCB1 | 15616150
MAR13010: ATVLACitr | atorvastatin-lactone [cytosol] <=> atorvastatin-lactone [endoplasmic reticulum] | several | - | - | -
MAR12349: cytochrome P450 (atorvastatin-lactone) | H+ + NADPH + O2 + atorvastatin-lactone => H2O + NADP+ + 2-hydroxy-atorvastatin-lactone / ortho-hydroxy-atorvastatin lactone | endoplasmic reticulum | 1.14.13.-, 1.14.14.1 | CYP3A5 or CYP3A4 | 14531725, 9804052, 12036392, 15998357, 16388406, 18720283
MAR12347: glucuronidation of 2-hydroxy-atorvastatin-lactone in hepatocytes | UDP-glucuronate + 2-hydroxy-atorvastatin-lactone / ortho-hydroxy-atorvastatin lactone => H+ + UDP + 2-hydroxy-atorvastatin-lactone-glucuronide | endoplasmic reticulum | 2.4.1.17 | UGT1A3 or UGT1A4 | 17470524, 16258024
MAR12885: 2HATVLACGLUCitr | 2-hydroxy-atorvastatin-lactone-glucuronide [endoplasmic reticulum] <=> 2-hydroxy-atorvastatin-lactone-glucuronide [cytosol] | several | - | - | -
MAR12348: efflux of 2-hydroxy-atorvastatin-lactone-glucuronide into bile | ATP [cytosol] + H2O [cytosol] + 2-hydroxy-atorvastatin-lactone-glucuronide [cytosol] => ADP [cytosol] + H+ [cytosol] + Pi [cytosol] + 2-hydroxy-atorvastatin-lactone-glucuronide [extracellular] | several | - | ABCC2 or ABCB1 | 17470524, 16258024